Miscellaneous in Bacteroides thetaiotaomicron
Subsystem of Bacteroides_thetaiotaomicron_VPI_5482.mat&Lactobacillus_plantarum_JDM1.mat (Aruldoss-Immanuel/Community_model), a genome-scale metabolic model of Bacteroides thetaiotaomicron. It holds 3 reactions and 1 gene.

- methanol + NAD+ ⇌ formaldehyde + H+ + NADH in the c org1. Alcohol Dehydrogenase (Methanol), no gene assigned.
- CO2 + H2O ⇌ H+ + Bicarbonate in the c org1. Carboxylic Acid Dissociation, encoded by 6666666.58896.peg.1793_org1.
- CO2 + H2O ⇌ H+ + Bicarbonate in the c org2. Carboxylic Acid Dissociation, no gene assigned.